Pathway: Terpenoid backbone biosynthesis - Bacillus thuringiensis serovar kurstaki HD-1
KEGG pathway bthi00900
Organism: Bacillus thuringiensis serovar kurstaki HD-1 (Prokaryotes > Bacteria > Bacilli > Bacillus)
Genes are placed on KEGG's reference pathway by orthology. The organism may not use every step.
Class: Metabolism > Metabolism of terpenoids and polyketides

Terpenoids, also known as isoprenoids, are a large class of natural products consisting of isoprene (C5) units. There are two biosynthetic pathways, the mevalonate pathway and the non-mevalonate pathway or the MEP/DOXP pathway, for the terpenoid building blocks: isopentenyl diphosphate (IPP) and dimethylallyl diphosphate (DMAPP). The action of prenyltransferases then generates higher-order building blocks: geranyl diphosphate (GPP), farsenyl diphosphate (FPP), and geranylgeranyl diphosphate (GGPP), which are the precursors of monoterpenoids (C10), sesquiterpenoids (C15), and diterpenoids (C20), respectively. Condensation of these building blocks gives rise to the precursors of sterols (C30) and carotenoids (C40). The MEP/DOXP pathway is absent in higher animals and fungi, but in green plants the MEP/DOXP and mevalonate pathways co-exist in separate cellular compartments. The MEP/DOXP pathway, operating in the plastids, is responsible for the formation of essential oil monoterpenes and linalyl acetate, some sesquiterpenes, diterpenes, and carotenoids and phytol. The mevalonate pathway, operating in the cytosol, gives rise to triterpenes, sterols, and most sesquiterpenes.

## C5 isoprenoid biosynthesis, non-mevalonate pathway (module M00096, complete in this genome)
1. D-Glyceraldehyde 3-phosphate + Pyruvate <=> 1-Deoxy-D-xylulose 5-phosphate. Pyruvate + D-Glyceraldehyde 3-phosphate <=> 1-Deoxy-D-xylulose 5-phosphate + CO2 (R05636, EC 2.2.1.7). Catalysed by 1-deoxy-D-xylulose-5-phosphate synthase: BTK_22065.
2. 1-Deoxy-D-xylulose 5-phosphate => 2-C-Methyl-D-erythritol 4-phosphate. 2-C-Methyl-D-erythritol 4-phosphate + NADP+ <=> 1-Deoxy-D-xylulose 5-phosphate + NADPH + H+ (R05688, EC 1.1.1.267). Catalysed by 1-deoxy-D-xylulose-5-phosphate reductoisomerase: BTK_20190, BTK_17735.
3. 2-C-Methyl-D-erythritol 4-phosphate => 4-(Cytidine 5'-diphospho)-2-C-methyl-D-erythritol. 2-C-Methyl-D-erythritol 4-phosphate + CTP <=> 4-(Cytidine 5'-diphospho)-2-C-methyl-D-erythritol + Diphosphate (R05633, EC 2.7.7.60). Catalysed by 2-C-methyl-D-erythritol 4-phosphate cytidylyltransferase: ispD (BTK_00425).
4. 4-(Cytidine 5'-diphospho)-2-C-methyl-D-erythritol => 2-Phospho-4-(cytidine 5'-diphospho)-2-C-methyl-D-erythritol. 4-(Cytidine 5'-diphospho)-2-C-methyl-D-erythritol + ATP <=> 2-Phospho-4-(cytidine 5'-diphospho)-2-C-methyl-D-erythritol + ADP (R05634, EC 2.7.1.148). Catalysed by 4-diphosphocytidyl-2-C-methyl-D-erythritol kinase: ipk (BTK_00225).
5. 2-Phospho-4-(cytidine 5'-diphospho)-2-C-methyl-D-erythritol => 2-C-Methyl-D-erythritol 2,4-cyclodiphosphate. 2-Phospho-4-(cytidine 5'-diphospho)-2-C-methyl-D-erythritol <=> 2-C-Methyl-D-erythritol 2,4-cyclodiphosphate + CMP (R05637, EC 4.6.1.12). Catalysed by 2-C-methyl-D-erythritol 2,4-cyclodiphosphate synthase: ispF (BTK_00430).
6. 2-C-Methyl-D-erythritol 2,4-cyclodiphosphate => 1-Hydroxy-2-methyl-2-butenyl 4-diphosphate. 2-C-Methyl-D-erythritol 2,4-cyclodiphosphate + 2 Reduced ferredoxin <=> 1-Hydroxy-2-methyl-2-butenyl 4-diphosphate + H2O + 2 Oxidized ferredoxin (R08689, EC 1.17.7.1). Catalysed by (E)-4-hydroxy-3-methylbut-2-enyl-diphosphate synthase: ispG (BTK_22580). Alternatively: 1-Hydroxy-2-methyl-2-butenyl 4-diphosphate + H2O + Oxidized flavodoxin <=> 2-C-Methyl-D-erythritol 2,4-cyclodiphosphate + Reduced flavodoxin (R10859, EC 1.17.7.3). Catalysed by (E)-4-hydroxy-3-methylbut-2-enyl-diphosphate synthase: ispG.
7. 1-Hydroxy-2-methyl-2-butenyl 4-diphosphate => Isopentenyl diphosphate. 1-Hydroxy-2-methyl-2-butenyl 4-diphosphate + 2 Reduced ferredoxin + 2 H+ <=> Isopentenyl diphosphate + 2 Oxidized ferredoxin + H2O (R05884, EC 1.17.7.4). Catalysed by 4-hydroxy-3-methylbut-2-en-1-yl diphosphate reductase: ispH (BTK_22625).
8. Isopentenyl diphosphate <=> Dimethylallyl diphosphate (R01123, EC 5.3.3.2). Catalysed by isopentenyl-diphosphate Delta-isomerase: BTK_08785.

## C10-C20 isoprenoid biosynthesis, bacteria (module M00364, complete in this genome)
1. Dimethylallyl diphosphate + Isopentenyl diphosphate => Geranyl diphosphate. Dimethylallyl diphosphate + Isopentenyl diphosphate <=> Diphosphate + Geranyl diphosphate (R01658, EC 2.5.1.1). Catalysed by geranylgeranyl diphosphate synthase, type II: BTK_22070.
2. Geranyl diphosphate + Isopentenyl diphosphate => trans,trans-Farnesyl diphosphate. Geranyl diphosphate + Isopentenyl diphosphate <=> Diphosphate + trans,trans-Farnesyl diphosphate (R02003, EC 2.5.1.10). Catalysed by geranylgeranyl diphosphate synthase, type II: BTK_22070.
3. trans,trans-Farnesyl diphosphate + Isopentenyl diphosphate => Geranylgeranyl diphosphate. trans,trans-Farnesyl diphosphate + Isopentenyl diphosphate <=> Diphosphate + Geranylgeranyl diphosphate (R02061, EC 2.5.1.29). Catalysed by geranylgeranyl diphosphate synthase, type II: BTK_22070.

## Further reactions
Acetyl-CoA <=> Acetoacetyl-CoA. 2 Acetyl-CoA <=> CoA + Acetoacetyl-CoA (R00238, EC 2.3.1.9). Catalysed by acetyl-CoA C-acetyltransferase: BTK_19195, BTK_21215, BTK_28295, BTK_28345.
1-Hydroxy-2-methyl-2-butenyl 4-diphosphate => Dimethylallyl diphosphate. Dimethylallyl diphosphate + 2 Oxidized ferredoxin + H2O <=> 1-Hydroxy-2-methyl-2-butenyl 4-diphosphate + 2 Reduced ferredoxin + 2 H+ (R08210, EC 1.17.7.4). Catalysed by 4-hydroxy-3-methylbut-2-en-1-yl diphosphate reductase: ispH.
trans,trans-Farnesyl diphosphate => di-trans,poly-cis-Undecaprenyl diphosphate. trans,trans-Farnesyl diphosphate + 8 Isopentenyl diphosphate <=> di-trans,poly-cis-Undecaprenyl diphosphate + 8 Diphosphate (R06447, EC 2.5.1.31). Catalysed by undecaprenyl diphosphate synthase: BTK_20200.
trans,trans-Farnesyl diphosphate => all-trans-Heptaprenyl diphosphate. trans,trans-Farnesyl diphosphate + 4 Isopentenyl diphosphate <=> all-trans-Heptaprenyl diphosphate + 4 Diphosphate (R09247, EC 2.5.1.30). Catalysed by heptaprenyl diphosphate synthase component 1: BTK_08850; heptaprenyl diphosphate synthase component 2: BTK_08860.

## Modules complete in this genome
C10-C20 isoprenoid biosynthesis, bacteria (M00364)
C5 isoprenoid biosynthesis, non-mevalonate pathway (M00096)
